28123.0 (lanl/friendlyNets): superpathway of chorismate metabolism
Organism: Porphyromonas asaccharolytica
4 reactions and 3 genes.
The model file names no subsystems; reactions are grouped by the subsystem or pathway that their identifiers have in BiGG, VMH, KEGG or MetaCyc, so a group may be only a fragment of its pathway.

1. 1,4-dihydroxy-2-naphthoate octaprenyltransferase, EC 2.5.1.74
   1-4-Dihydroxy-2-naphthoate + Farnesylfarnesylgeraniol -> 2-Demethylmenaquinol 8 + CO2 + PPi  (cytosol)
   Genes: EFR34956.1

2. S-adenosylmethione:2-demthylmenaquinole methyltransferase (menaquinone 8), EC 2.1.1.163
   S-Adenosyl-L-methionine + 2-Demethylmenaquinol 8 <-> Menaquinol 8 + S-Adenosyl-homocysteine + H+  (cytosol)
   Genes: EFR35273.1

3. GTP 7,8-8,9-dihydrolase, EC 3.5.4.16
   H2O + GTP -> Formate + H+ + 7,8-Dihydroneopterin 3'-triphosphate  (cytosol)
   Genes: EFR34858.1

4. 5-demethylubiquinone-8 methyltransferase, EC 2.1.1.64
   S-Adenosyl-L-methionine + 2-Octaprenyl-3-methyl-5-hydroxy-6-methoxy-1,4-benzoquinone -> S-Adenosyl-homocysteine + H+ + Ubiquinol-8  (cytosol)